Glycine, serine and threonine metabolism in Terriglobus saanensis SP1PR4
Subsystem of KBase model GCF_000179915.2, a genome-scale metabolic model of Terriglobus saanensis SP1PR4. It holds 23 reactions and 33 genes.
The model file names no subsystems; reactions are grouped by the subsystem or pathway that their identifiers have in BiGG, VMH, KEGG or MetaCyc, so a group may be only a fragment of its pathway.

1. ATP:L-aspartate 4-phosphotransferase (rxn00337_c0), EC 2.7.2.4
   ATP + L-Aspartate ⇌ ADP + 4-Phospho-L-aspartate  (cytosol)
   Genes: ACIPR4_RS04295
   KEGG R00480

2. L-Aspartate-4-semialdehyde:NADP+ oxidoreductase (phosphorylating) (rxn01643_c0), EC 1.2.1.11
   NADPH + H+ + 4-Phospho-L-aspartate → NADP + Phosphate + L-Aspartate4-semialdehyde  (cytosol)
   Genes: ACIPR4_RS04730 and ACIPR4_RS04300
   KEGG R02291

3. L-Homoserine:NAD+ oxidoreductase (rxn01301_c0), EC 1.1.1.3
   NAD + L-Homoserine ⇌ NADH + H+ + L-Aspartate4-semialdehyde  (cytosol)
   Genes: ACIPR4_RS17295
   KEGG R01773

4. L-Homoserine:NADP+ oxidoreductase (rxn01302_c0), EC 1.1.1.3
   NADP + L-Homoserine ⇌ NADPH + H+ + L-Aspartate4-semialdehyde  (cytosol)
   Genes: ACIPR4_RS17295
   KEGG R01775

5. ATP:(R)-glycerate 3-phosphotransferase (rxn01102_c0), EC 2.7.1.31
   ATP + Glycerate ⇌ ADP + H+ + 3-Phosphoglycerate  (cytosol)
   Genes: ACIPR4_RS07625
   KEGG R01514

6. 3-Phospho-D-glycerate:NAD+ 2-oxidoreductase (rxn01101_c0), EC 1.1.1.95
   NAD + 3-Phosphoglycerate ⇌ NADH + H+ + 3-Phosphonooxypyruvate  (cytosol)
   Genes: ACIPR4_RS02705 and ACIPR4_RS02735 and ACIPR4_RS20760
   KEGG R01513

7. 3-Phosphoserine:2-oxoglutarate aminotransferase (rxn02914_c0), EC 2.6.1.52
   2-Oxoglutarate + phosphoserine ⇌ L-Glutamate + 3-Phosphonooxypyruvate  (cytosol)
   Genes: ACIPR4_RS00270
   KEGG R04173

8. Aminoacetone:oxygen oxidoreductase(deaminating)(flavin-containing) (rxn01833_c0), EC 1.4.3.21, 1.4.3.4
   H2O + O2 + Aminoacetone → NH3 + H2O2 + 2-Oxopropanal  (cytosol)
   Genes: ACIPR4_RS02345
   KEGG R02529

9. ATP:L-homoserine O-phosphotransferase (rxn01300_c0), EC 2.7.1.39
   ATP + L-Homoserine ⇌ ADP + H+ + O-Phospho-L-homoserine  (cytosol)
   Genes: ACIPR4_RS05925
   KEGG R01771

10. O-phospho-L-homoserine phosphate-lyase (adding water;L-threonine-forming) (rxn01069_c0), EC 4.2.3.1, 4.2.99.2
   H2O + O-Phospho-L-homoserine → Phosphate + L-Threonine  (cytosol)
   Genes: ACIPR4_RS04250 and ACIPR4_RS04875 and ACIPR4_RS05920
   KEGG R01466

11. L-threonine ammonia-lyase (2-oxobutanoate-forming) (rxn00737_c0), EC 4.3.1.19
   L-Threonine → NH3 + 2-Oxobutyrate  (cytosol)
   Genes: ACIPR4_RS13905 and ACIPR4_RS19230 and ACIPR4_RS04220
   KEGG R00996

12. L-Threonine:NAD+ oxidoreductase (rxn01068_c0), EC 1.1.1.103
   NAD + L-Threonine ⇌ NADH + H+ + L-2-Amino-acetoacetate  (cytosol)
   Genes: ACIPR4_RS03620
   KEGG R01465

13. Acetyl-CoA:glycine C-acetyltransferase (rxn00274_c0), EC 2.3.1.29
   Acetyl-CoA + Glycine ⇌ CoA + L-2-Amino-acetoacetate  (cytosol)
   Genes: ACIPR4_RS03625
   KEGG R00371

14. L-threonine acetaldehyde-lyase (glycine-forming) (rxn00541_c0), EC 4.1.2.5
   L-Threonine ⇌ Glycine + Acetaldehyde  (cytosol)
   Genes: ACIPR4_RS08180 and ACIPR4_RS10975
   KEGG R00751

15. 5,10-Methylenetetrahydrofolate:glycine hydroxymethyltransferase (rxn00692_c0), EC 2.1.2.1
   H2O + Glycine + 5-10-Methylenetetrahydrofolate ⇌ L-Serine + Tetrahydrofolate  (cytosol)
   Genes: ACIPR4_RS20315
   KEGG R00945

16. L-serine ammonia-lyase (rxn00165_c0), EC 4.2.1.13, 4.3.1.17, 4.3.1.19
   L-Serine → NH3 + Pyruvate  (cytosol)
   Genes: ACIPR4_RS03995
   KEGG R00220

17. L-serine hydro-lyase [adding 1-C-(indol-3-yl)glycerol 3-phosphate; L-tryptophan and glyceraldehyde-3-phosphate-forming] (rxn01964_c0), EC 4.2.1.20
   L-Serine + Indoleglycerol phosphate → H2O + L-Tryptophan + Glyceraldehyde3-phosphate  (cytosol)
   Genes: ACIPR4_RS19265 and ACIPR4_RS19270
   KEGG R02722

18. S-aminomethyldihydrolipoylprotein:(6S)-tetrahydrofolate aminomethyltransferase (ammonia-forming) (rxn06600_c0), EC 2.1.2.10
   Tetrahydrofolate + S-Aminomethyldihydrolipoylprotein → NH3 + 5-10-Methylenetetrahydrofolate + Dihydrolipolprotein  (cytosol)
   Genes: ACIPR4_RS15315 and ACIPR4_RS15320
   KEGG R04125

19. dihydrolipoylprotein:NAD+ oxidoreductase (rxn06493_c0), EC 1.8.1.4
   NAD + Dihydrolipolprotein ⇌ NADH + H+ + Lipoylprotein  (cytosol)
   Genes: ACIPR4_RS15320 or (ACIPR4_RS15330 and ACIPR4_RS15320 and ACIPR4_RS15340)
   KEGG R03815

20. glycine:lipoylprotein oxidoreductase (decarboxylating and acceptor-aminomethylating) (rxn06377_c0), EC 1.4.4.2
   Glycine + H+ + Lipoylprotein → CO2 + S-Aminomethyldihydrolipoylprotein  (cytosol)
   Genes: ACIPR4_RS15340 or ACIPR4_RS15330
   KEGG R03425

21. glycine:oxygen oxidoreductase (deaminating) (rxn00269_c0), EC 1.4.3.19, 1.4.3.2, 1.4.3.3
   H2O + O2 + Glycine → NH3 + H2O2 + Glyoxalate  (cytosol)
   Genes: ACIPR4_RS14880
   KEGG R00366

22. O-phospho-L-serine phosphohydrolase (rxn00420_c0), EC 3.1.3.3
   H2O + phosphoserine → Phosphate + L-Serine  (cytosol)
   Genes: ACIPR4_RS12805
   KEGG R00582

23. choline dehydrogenase (rxn10770_c0), EC 1.1.1.1
   NAD + Choline ⇌ NADH + H+ + Betaine aldehyde  (cytosol)
   Genes: ACIPR4_RS06015 and ACIPR4_RS14060
   KEGG R08557

Genes: ACIPR4_RS03995, ACIPR4_RS15320, ACIPR4_RS15330, ACIPR4_RS15340, ACIPR4_RS04295, ACIPR4_RS07625, ACIPR4_RS20315, ACIPR4_RS14880, ACIPR4_RS02345, ACIPR4_RS17295, ACIPR4_RS04730, ACIPR4_RS04300, ACIPR4_RS13905, ACIPR4_RS19230, ACIPR4_RS04220, ACIPR4_RS05925, ACIPR4_RS12805, ACIPR4_RS04250, ACIPR4_RS04875, ACIPR4_RS05920, ACIPR4_RS02705, ACIPR4_RS02735, ACIPR4_RS20760, ACIPR4_RS15315, ACIPR4_RS03620, ACIPR4_RS08180, ACIPR4_RS10975, ACIPR4_RS06015, ACIPR4_RS14060, ACIPR4_RS19265, ACIPR4_RS19270, ACIPR4_RS03625, ACIPR4_RS00270